iCN718 strain model 1096996.4: Histidine metabolism
Organism: Acinetobacter baumannii strain 1096996.4
18 reactions and 27 genes.

1. ATP phosphoribosyltransferase (ATPPRT), EC 2.4.2.17
   ATP C10H12N5O13P3 + 5-Phospho-alpha-D-ribose 1-diphosphate => Diphosphate + 1-(5-Phosphoribosyl)-ATP  (cytosol)
   Genes: ABAYE2593 or ABAYE3132

2. Phosphoribosyl-ATP pyrophosphatase (PRATPP), EC 3.6.1.31
   H2O + 1-(5-Phosphoribosyl)-ATP => H+ + Diphosphate + 1-(5-Phosphoribosyl)-AMP  (cytosol)
   Genes: ABAYE3428

3. Phosphoribosyl-AMP cyclohydrolase (PRAMPC), EC 3.5.4.19
   H2O + 1-(5-Phosphoribosyl)-AMP => 1-(5-Phosphoribosyl)-5-[(5-phosphoribosylamino)methylideneamino]imidazole-4-carboxamide  (cytosol)
   Genes: ABAYE3428

4. 1-(5-phosphoribosyl)-5-[(5-phosphoribosylamino)methylideneamino)imidazole-4-carboxamide isomerase (PRMICI), EC 5.3.1.16
   1-(5-Phosphoribosyl)-5-[(5-phosphoribosylamino)methylideneamino]imidazole-4-carboxamide => 5-[(5-phospho-1-deoxyribulos-1-ylamino)methylideneamino]-1-(5-phosphoribosyl)imidazole-4-carboxamide  (cytosol)
   Genes: ABAYE0250

5. Imidazole-glycerol-3-phosphate synthase (IG3PS), EC 2.4.2.-, 4.1.3.-, 4.3.2.
   L-Glutamine + 5-[(5-phospho-1-deoxyribulos-1-ylamino)methylideneamino]-1-(5-phosphoribosyl)imidazole-4-carboxamide => 5-Amino-1-(5-Phospho-D-ribosyl)imidazole-4-carboxamide + D-erythro-1-(Imidazol-4-yl)glycerol 3-phosphate + L-Glutamate + H+  (cytosol)
   Genes: ABAYE0243 or ABAYE0253

6. Imidazoleglycerol-phosphate dehydratase (IGPDH), EC 4.2.1.19
   D-erythro-1-(Imidazol-4-yl)glycerol 3-phosphate => H2O + 3-(Imidazol-4-yl)-2-oxopropyl phosphate  (cytosol)
   Genes: ABAYE0254

7. Histidinol-phosphate transaminase (HSTPT), EC 2.6.1.9
   L-Glutamate + 3-(Imidazol-4-yl)-2-oxopropyl phosphate => 2-Oxoglutarate + L-Histidinol phosphate  (cytosol)
   Genes: ABAYE3130

8. Histidinol-phosphatase (HISTP), EC 3.1.3.15
   H2O + L-Histidinol phosphate => L-Histidinol + Phosphate  (cytosol)

9. Histidinol dehydrogenase (HISTD), EC 1.1.1.23
   H2O + L-Histidinol + 2 NAD+ => 3 H+ + L-Histidine + 2 NADH  (cytosol)
   Genes: ABAYE3131

10. HnRNP arginine N methyltransferase (ARMT), EC 2.1.1.-
   S-Adenosyl-L-methionine + L-Histidine => N pai Methyl L histidine C7H11N3O2 + S-Adenosyl-L-homocysteine + H+  (cytosol)
   Genes: ABAYE0624 or ABAYE2481 or ABAYE2566 or ABAYE2771 or ABAYE2871

11. Histidyl-tRNA synthetase (HISTRS), EC 6.1.1.21
   ATP C10H12N5O13P3 + L-Histidine + TRNA(His) => AMP C10H12N5O7P + L-Histidyl-tRNA(His) + Diphosphate  (cytosol)
   Genes: ABAYE3262

12. Histidase r (HISDr), EC 4.3.1.3
   L-Histidine => Ammonium + Urocanate  (cytosol)
   Genes: ABAYE0076

13. Urocanase (URCN), EC 4.2.1.49
   H2O + Urocanate => 4-Imidazolone-5-propanoate  (cytosol)
   Genes: ABAYE0075

14. Imidazolonepropionase (IZPN), EC 3.5.2, 3.5.2.7
   4-Imidazolone-5-propanoate + H2O => N-Formimidoyl-L-glutamate + H+  (cytosol)
   Genes: ABAYE0078

15. Formimidoylglutamase (FGLU), EC 3.5.3.8
   N-Formimidoyl-L-glutamate + H2O + H+ => Formamide + L-Glutamate  (cytosol)
   Genes: ABAYE0079

16. Histidine decarboxylase (HDC), EC 4.1.1.22, 4.1.1.28
   2 H+ + L-Histidine <=> CO2 + Histamine extracellular  (cytosol)
   Genes: ABAYE1098

17. Imidazole acetaldeyde dehydrogenase (IMACTD), EC 1.2.1.3
   H2O + Imidazole-4-acetaldehyde + NAD+ => 2 H+ + Imidazole-4-acetate + NADH  (cytosol)
   Genes: ABAYE1028 or ABAYE1460 or ABAYE2837

18. FBFMO
   2 Hydantoin-propionate <=> 2 Imidazole-4-acetate + O2  (cytosol)
   Genes: ABAYE0129 or ABAYE0435 or ABAYE2606 or ABAYE2614

Genes: ABAYE2593, ABAYE3132, ABAYE3428, ABAYE0250, ABAYE0243, ABAYE0253, ABAYE0254, ABAYE3130, ABAYE3131, ABAYE0624, ABAYE2481, ABAYE2566, ABAYE2771, ABAYE2871, ABAYE3262, ABAYE0076, ABAYE0075, ABAYE0078, ABAYE0079, ABAYE1028, ABAYE1460, ABAYE2837, ABAYE1098, ABAYE0129, ABAYE0435, ABAYE2606, ABAYE2614